One subsystem of KEGGMatrix (TheMEMOLab/SalmonMicrobialGenomeAtlas_SMGA), a genome-scale metabolic model of an organism or community that the file does not name: 44 reactions.
The model file names no subsystems; reactions are grouped by the subsystem or pathway that their identifiers have in BiGG, VMH, KEGG or MetaCyc, so a group may be only a fragment of its pathway.

reaction | equation | compartment | EC | gene rule | PMID
Dichloromethane chloride-lyase (chloride-hydrolysing) | H2O + Dichloromethane <-> 2 Cl- + fald | cytosol | - | - | -
1,2-Dichloroethane halidohydrolase | H2O + Dutch liquid <-> Cl- + 2-Chloroethanol | cytosol | - | - | -
trans-1,3-Dichloropropene chlorohydrolase | H2O + trans-1,3-Dichloropropene <-> Cl- + trans-3-Chloro-2-propene-1-ol | cytosol | - | - | -
cis-1,3-Dichloropropene chlorohydrolase | H2O + cis-1,3-Dichloropropene <-> Cl- + cis-3-Chloro-2-propene-1-ol | cytosol | - | - | -
trans-3-Chloroacrylic acid chlorohydrolase | H2O + trans-3-Chloroacrylic acid <-> Cl- + msa | cytosol | - | - | -
cis-3-Chloroacrylic acid chlorohydrolase | H2O + cis-3-Chloroacrylic acid <-> Cl- + msa | cytosol | - | - | -
rxn03789 | 2 H+ + Chloroethylene <-> Cl- + Ethylene | cytosol | - | - | -
rxn03790 | 2 H+ + PCE <-> Cl- + TCE | cytosol | - | - | -
rxn03791 | 2 H+ + TCE <-> Cl- + trans-1,2-Dichloroethene | cytosol | - | - | -
rxn03792 | 2 H+ + TCE <-> Cl- + cis-1,2-Dichloroethene | cytosol | - | - | -
rxn03793 | 2 H+ + trans-1,2-Dichloroethene <-> Cl- + Chloroethylene | cytosol | - | - | -
rxn03794 | 2 H+ + cis-1,2-Dichloroethene <-> Cl- + Chloroethylene | cytosol | - | - | -
toluene dioxygenase | H2O + TCE <-> glx + 3 Cl- | cytosol | - | - | -
toluene dioxygenase | 2 H2O + TCE <-> 3 Cl- + for | cytosol | - | - | -
R09154 | 1,1,1-Trichloroethane <-> Cl- + 1,1-Dichloroethane | cytosol | - | - | -
R09155 | 1,1-Dichloroethane <-> Cl- + Chloroethane | cytosol | - | - | -
R09157 | 2 H2O + Trichloroacetate <-> 3 Cl- + oxa | cytosol | - | - | -
R09156 | Chloroethane <-> Acetaldehyde | cytosol | - | - | -
acetaldehyde hydro-lyase | Acetaldehyde <-> H2O + Ethyne | cytosol | - | - | -
rxn06926 | H2O + ATP C10H12N5O13P3 + Reducedferredoxin + 2 H+ + Ethyne <-> Phosphate + ADP C10H12N5O10P2 + Oxidizedferredoxin + Ethylene | cytosol | - | - | -
rxn03744 | O2 + H+ + Nicotinamide adenine dinucleotide - reduced + Ethylene <-> H2O + Nicotinamide adenine dinucleotide + Ethylene oxide | cytosol | - | - | -
rxn03653 | Nicotinamide adenine dinucleotide + Coenzyme A + Ethylene oxide <-> H+ + Nicotinamide adenine dinucleotide - reduced + Acetyl-CoA | cytosol | - | - | -
ethylene oxide hydrolase | H2O + Ethylene oxide <-> 1,2-Ethanediol | cytosol | - | - | -
rxn04782 | msa <-> CO2 + Acetaldehyde | cytosol | - | - | -
Formaldehyde:NAD+ oxidoreductase | H2O + Nicotinamide adenine dinucleotide + fald <-> H+ + Nicotinamide adenine dinucleotide - reduced + for | cytosol | - | - | -
Formaldehyde:formaldehyde oxidoreductase | H2O + 2 fald <-> for + meoh | cytosol | - | - | -
R09145 | TCE epoxide <-> for | cytosol | - | - | -
R09144 | TCE epoxide <-> glx | cytosol | - | - | -
R09141 | O2 + H+ + Nicotinamide adenine dinucleotide - reduced + TCE <-> H2O + Nicotinamide adenine dinucleotide + TCE epoxide | cytosol | - | - | -
R09142 | TCE epoxide <-> Carbon monoxide | cytosol | - | - | -
R09143 | TCE epoxide <-> Dichloroacetate | cytosol | - | - | -
R09147 | TCE <-> TCE epoxide | cytosol | - | - | -
R09146 | TCE <-> Chloral | cytosol | - | - | -
R09149 | Trichloroethanol <-> Chloral | cytosol | - | - | -
R09150 | Chloral <-> Trichloroacetate | cytosol | - | - | -
R09158 | Trichloroacetate <-> CO2 | cytosol | - | - | -
cis-3-Chloro-2-propene-1-ol:NAD+ oxidoreductase | Nicotinamide adenine dinucleotide + cis-3-Chloro-2-propene-1-ol <-> H+ + Nicotinamide adenine dinucleotide - reduced + cis-3-Chloroallyl aldehyde | cytosol | - | - | -
rxn06890 | H2O + cis-3-Chloroallyl aldehyde <-> 2 H+ + cis-3-Chloroacrylic acid | cytosol | - | - | -
trans-3-Chloro-2-propene-1-ol:NAD+ oxidoreductase | Nicotinamide adenine dinucleotide + trans-3-Chloro-2-propene-1-ol <-> H+ + Nicotinamide adenine dinucleotide - reduced + 3-Chloroallyl aldehyde | cytosol | - | - | -
rxn03552 | H2O + 3-Chloroallyl aldehyde <-> 2 H+ + trans-3-Chloroacrylic acid | cytosol | - | - | -
rxn03597 | 2 Cytochrome c + 2-Chloroethanol <-> 2 Cytochrome c2+ + 2-Chloroethanal | cytosol | - | - | -
Chloroacetaldehyde:NAD+ oxidoreductase | H2O + Nicotinamide adenine dinucleotide + 2-Chloroethanal <-> H+ + Nicotinamide adenine dinucleotide - reduced + Chloroacetic acid | cytosol | - | - | -
2-chloroethanol:cytochrome c oxidoreductase | 2-Chloroethanol + 2 Cytochrome cL <-> 2-Chloroethanal + 2 Ferrocytochrome cL | cytosol | - | - | -
R09148 | O2 + H+ + Nicotinamide adenine dinucleotide - reduced + 1,1,1-Trichloroethane <-> H2O + Nicotinamide adenine dinucleotide + Trichloroethanol | cytosol | - | - | -

Subsystem: Chloroalkane and chloroalkene degradation